# 2-Oxocarboxylic acid metabolism - Acinetobacter baumannii AB0057
KEGG pathway abn01210
Organism: Acinetobacter baumannii AB0057 (Prokaryotes > Bacteria > other Gammaproteobacteria > Acinetobacter)
The steps and any description are KEGG's general ones. This genome's genes are matched to them by orthology.
Class: Pathway map

2-Oxocarboxylic acids, also called 2-oxo acids and alpha-keto acids, are the most elementary set of metabolites that includes pyruvate (2-oxopropanoate), 2-oxobutanoate, oxaloacetate (2-oxosuccinate) and 2-oxoglutarate. This diagram illustrates the architecture of chain extension and modification reaction modules for 2-oxocarboxylic acids. The chain extension module RM001 is a tricarboxylic pathway where acetyl-CoA derived carbon is used to extend the chain length by one. The chain modification modules RM002 (including RM032) and RM033, together with a reductive amination step (RC00006 or RC00036), generate basic and branched-chain amino acids, respectively. The modification module RM030 is used in the biosynthesis of glucosinolates, a class of plant secondary metabolites, for conversion to oxime followed by addition of thio-glucose moiety. Furthermore, the chain extension from 2-oxoadipate to 2-oxosuberate is followed by coenzyme B biosynthesis in methonogenic archaea.

[Valine/isoleucine biosynthesis, pyruvate => valine / 2-oxobutanoate => isoleucine (module M00019, complete in this genome)]
1) Pyruvate => (S)-2-Acetolactate. (S)-2-Acetolactate + CO2 <=> 2 Pyruvate (R00226, EC 2.2.1.6). Catalysed by acetolactate synthase I/II/III large subunit: AB57_0624, AB57_1033; acetolactate synthase I/III small subunit: AB57_0625.
2) (S)-2-Acetolactate <=> 3-Hydroxy-3-methyl-2-oxobutanoic acid (R05071, EC 1.1.1.86). Catalysed by ketol-acid reductoisomerase: AB57_0626.
3) 3-Hydroxy-3-methyl-2-oxobutanoic acid => (R)-2,3-Dihydroxy-3-methylbutanoate. (R)-2,3-Dihydroxy-3-methylbutanoate + NADP+ <=> 3-Hydroxy-3-methyl-2-oxobutanoic acid + NADPH + H+ (R04440, EC 1.1.1.86). Catalysed by ketol-acid reductoisomerase: AB57_0626.
- Alternative to steps 2-3: (S)-2-Acetolactate => (R)-2,3-Dihydroxy-3-methylbutanoate. (R)-2,3-Dihydroxy-3-methylbutanoate + NADP+ <=> (S)-2-Acetolactate + NADPH + H+ (R04439, EC 1.1.1.86). Catalysed by ketol-acid reductoisomerase: AB57_0626.
4) (R)-2,3-Dihydroxy-3-methylbutanoate => 3-Methyl-2-oxobutanoic acid. (R)-2,3-Dihydroxy-3-methylbutanoate <=> 3-Methyl-2-oxobutanoic acid + H2O (R04441, EC 4.2.1.9). Catalysed by dihydroxy-acid dehydratase: AB57_3911.
5) 3-Methyl-2-oxobutanoic acid <=> L-Valine. L-Valine + 2-Oxoglutarate <=> 3-Methyl-2-oxobutanoic acid + L-Glutamate (R01214, EC 2.6.1.42). Catalysed by branched-chain amino acid aminotransferase: AB57_3409.
6) New starting compound: 2-Oxobutanoate => (S)-2-Aceto-2-hydroxybutanoate. Pyruvate + 2-Oxobutanoate <=> (S)-2-Aceto-2-hydroxybutanoate + CO2 (R08648, EC 2.2.1.6). Catalysed by acetolactate synthase I/II/III large subunit: AB57_0624, AB57_1033; acetolactate synthase I/III small subunit: AB57_0625.
7) (S)-2-Aceto-2-hydroxybutanoate <=> (R)-3-Hydroxy-3-methyl-2-oxopentanoate (R05069, EC 1.1.1.86). Catalysed by ketol-acid reductoisomerase: AB57_0626.
8) (R)-3-Hydroxy-3-methyl-2-oxopentanoate => (R)-2,3-Dihydroxy-3-methylpentanoate. (R)-2,3-Dihydroxy-3-methylpentanoate + NADP+ <=> (R)-3-Hydroxy-3-methyl-2-oxopentanoate + NADPH + H+ (R05068, EC 1.1.1.86). Catalysed by ketol-acid reductoisomerase: AB57_0626.
9) (R)-2,3-Dihydroxy-3-methylpentanoate => (S)-3-Methyl-2-oxopentanoic acid. (R)-2,3-Dihydroxy-3-methylpentanoate <=> (S)-3-Methyl-2-oxopentanoic acid + H2O (R05070, EC 4.2.1.9). Catalysed by dihydroxy-acid dehydratase: AB57_3911.
10) (S)-3-Methyl-2-oxopentanoic acid <=> L-Isoleucine. L-Isoleucine + 2-Oxoglutarate <=> (S)-3-Methyl-2-oxopentanoic acid + L-Glutamate (R02199, EC 2.6.1.42). Catalysed by branched-chain amino acid aminotransferase: AB57_3409.

[Citrate cycle, first carbon oxidation, oxaloacetate => 2-oxoglutarate (module M00010, complete in this genome)]
1) Oxaloacetate + Acetyl-CoA => Citrate. Citrate + CoA <=> Acetyl-CoA + H2O + Oxaloacetate (R00351, EC 2.3.3.1, 2.3.3.5). Catalysed by citrate synthase: gltA (AB57_06550); 2-methylcitrate synthase: AB57_0123.
2) Citrate => Isocitrate. Citrate <=> cis-Aconitate + H2O (R01325, EC 4.2.1.3). Catalysed by aconitate hydratase: AB57_0636; aconitate hydratase 2 / 2-methylisocitrate dehydratase: AB57_2462. Then: Isocitrate <=> cis-Aconitate + H2O (R01900, EC 4.2.1.3). Catalysed by aconitate hydratase: AB57_0636; aconitate hydratase 2 / 2-methylisocitrate dehydratase: AB57_2462. Alternatively: Citrate <=> Isocitrate (R01324, EC 4.2.1.3). Catalysed by aconitate hydratase: AB57_0636; aconitate hydratase 2 / 2-methylisocitrate dehydratase: AB57_2462.
3) Isocitrate => 2-Oxoglutarate. Isocitrate + NADP+ <=> Oxalosuccinate + NADPH + H+ (R01899, EC 1.1.1.42). Catalysed by isocitrate dehydrogenase: AB57_2919, AB57_2921. Then: Oxalosuccinate <=> 2-Oxoglutarate + CO2 (R00268, EC 1.1.1.42). Catalysed by isocitrate dehydrogenase: AB57_2919, AB57_2921. Alternatively: Isocitrate + NADP+ <=> 2-Oxoglutarate + CO2 + NADPH + H+ (R00267, EC 1.1.1.42). Catalysed by isocitrate dehydrogenase: AB57_2919, AB57_2921.

[Ornithine biosynthesis, glutamate => ornithine (module M00028, complete in this genome)]
1) L-Glutamate => N-Acetyl-L-glutamate. Acetyl-CoA + L-Glutamate <=> CoA + N-Acetyl-L-glutamate (R00259, EC 2.3.1.1). Catalysed by glutamate N-acetyltransferase / amino-acid N-acetyltransferase: AB57_0761; amino-acid N-acetyltransferase: AB57_0071.
2) N-Acetyl-L-glutamate => N-Acetyl-L-glutamate 5-phosphate. ATP + N-Acetyl-L-glutamate <=> ADP + N-Acetyl-L-glutamate 5-phosphate (R02649, EC 2.7.2.8). Catalysed by acetylglutamate kinase: AB57_0936.
3) N-Acetyl-L-glutamate 5-phosphate => N-Acetyl-L-glutamate 5-semialdehyde. N-Acetyl-L-glutamate 5-semialdehyde + Orthophosphate + NADP+ <=> N-Acetyl-L-glutamate 5-phosphate + NADPH + H+ (R03443, EC 1.2.1.38). Catalysed by N-acetyl-gamma-glutamyl-phosphate reductase: AB57_2247.
4) N-Acetyl-L-glutamate 5-semialdehyde => N-Acetylornithine. N-Acetylornithine + 2-Oxoglutarate <=> N-Acetyl-L-glutamate 5-semialdehyde + L-Glutamate (R02283, EC 2.6.1.11). Catalysed by acetylornithine/N-succinyldiaminopimelate aminotransferase: AB57_2274.
5) N-Acetylornithine => L-Ornithine. N-Acetylornithine + L-Glutamate <=> L-Ornithine + N-Acetyl-L-glutamate (R02282, EC 2.3.1.35). Catalysed by glutamate N-acetyltransferase / amino-acid N-acetyltransferase: AB57_0761.

[Leucine biosynthesis, 2-oxoisovalerate => 2-oxoisocaproate (module M00432, complete in this genome)]
1) 3-Methyl-2-oxobutanoic acid + Acetyl-CoA => alpha-Isopropylmalate. alpha-Isopropylmalate + CoA <=> Acetyl-CoA + 3-Methyl-2-oxobutanoic acid + H2O (R01213, EC 2.3.3.13). Catalysed by 2-isopropylmalate synthase: AB57_0576.
2) alpha-Isopropylmalate => (2R,3S)-3-Isopropylmalate. alpha-Isopropylmalate <=> 2-Isopropylmaleate + H2O (R03968, EC 4.2.1.33). Catalysed by 3-isopropylmalate/(R)-2-methylmalate dehydratase large subunit: AB57_0494; 3-isopropylmalate/(R)-2-methylmalate dehydratase small subunit: AB57_0495. Then: (2R,3S)-3-Isopropylmalate <=> 2-Isopropylmaleate + H2O (R04001, EC 4.2.1.33). Catalysed by 3-isopropylmalate/(R)-2-methylmalate dehydratase large subunit: AB57_0494; 3-isopropylmalate/(R)-2-methylmalate dehydratase small subunit: AB57_0495.
3) (2R,3S)-3-Isopropylmalate => 4-Methyl-2-oxopentanoate. (2R,3S)-3-Isopropylmalate + NAD+ <=> (2S)-2-Isopropyl-3-oxosuccinate + NADH + H+ (R04426, EC 1.1.1.85). Catalysed by 3-isopropylmalate dehydrogenase: AB57_0497. Then: 4-Methyl-2-oxopentanoate + CO2 <=> (2S)-2-Isopropyl-3-oxosuccinate (R01652). Non-enzymatic.

[Ectoine biosynthesis, aspartate => ectoine (module M00033, partly present)]
1) L-Aspartate => 4-Phospho-L-aspartate. ATP + L-Aspartate <=> ADP + 4-Phospho-L-aspartate (R00480, EC 2.7.2.4). Catalysed by aspartate kinase: AB57_1224.
2) 4-Phospho-L-aspartate => L-Aspartate 4-semialdehyde. L-Aspartate 4-semialdehyde + Orthophosphate + NADP+ <=> 4-Phospho-L-aspartate + NADPH + H+ (R02291, EC 1.2.1.11). Catalysed by aspartate-semialdehyde dehydrogenase: AB57_0507.
3) L-Aspartate 4-semialdehyde => L-2,4-Diaminobutanoate. L-Glutamate + L-Aspartate 4-semialdehyde <=> 2-Oxoglutarate + L-2,4-Diaminobutanoate (R06977, EC 2.6.1.76). Catalysed by diaminobutyrate-2-oxoglutarate transaminase: AB57_2881.
4) L-2,4-Diaminobutanoate => N(gamma)-Acetyldiaminobutyrate. Reaction R06978. No gene is listed for this step.
5) N(gamma)-Acetyldiaminobutyrate => Ectoine. Reaction R06979. No gene is listed for this step.

[Isoleucine biosynthesis, pyruvate => 2-oxobutanoate (module M00535, partly present)]
1) Pyruvate => (R)-2-Methylmalate. Reaction R07399. No gene is listed for this step.
2) (R)-2-Methylmalate => 2-Methylmaleate. (R)-2-Methylmalate <=> 2-Methylmaleate + H2O (R03896, EC 4.2.1.35). Catalysed by 3-isopropylmalate/(R)-2-methylmalate dehydratase large subunit: AB57_0494; 3-isopropylmalate/(R)-2-methylmalate dehydratase small subunit: AB57_0495.
3) 2-Methylmaleate => D-erythro-3-Methylmalate. 2-Methylmaleate + H2O <=> D-erythro-3-Methylmalate (R03898, EC 4.2.1.35). Catalysed by 3-isopropylmalate/(R)-2-methylmalate dehydratase large subunit: AB57_0494; 3-isopropylmalate/(R)-2-methylmalate dehydratase small subunit: AB57_0495.
4) D-erythro-3-Methylmalate => 2-Oxobutanoate. 2-Oxobutanoate + CO2 + NADH + H+ <=> D-erythro-3-Methylmalate + NAD+ (R00994, EC 1.1.1.85). Catalysed by 3-isopropylmalate dehydrogenase: AB57_0497.

[Further reactions]
- 2-Oxoglutarate <=> L-Glutamate. L-Alanine + 2-Oxoglutarate <=> Pyruvate + L-Glutamate (R00258, EC 2.6.1.2). Catalysed by alanine-synthesizing transaminase: AB57_1699.
- Links 2-Oxoglutarate + L-Phenylalanine and L-Glutamate + Phenylpyruvate. L-Phenylalanine + 2-Oxoglutarate <=> Phenylpyruvate + L-Glutamate (R00694, EC 2.6.1.1). Catalysed by aspartate aminotransferase: AB57_2951.
- Links 2-Oxoglutarate + L-Tyrosine and L-Glutamate + 3-(4-Hydroxyphenyl)pyruvate. L-Tyrosine + 2-Oxoglutarate <=> 3-(4-Hydroxyphenyl)pyruvate + L-Glutamate (R00734, EC 2.6.1.1). Catalysed by aspartate aminotransferase: AB57_2951.
- 2-Oxoglutarate => Succinyl-CoA. 2-Oxoglutarate + CoA + NAD+ <=> Succinyl-CoA + CO2 + NADH + H+ (R08549, EC 1.2.1.105). Catalysed by 2-oxoglutarate dehydrogenase E1 component: AB57_3126; dihydrolipoyl dehydrogenase: AB57_1931, AB57_3124, AB57_3436; 2-oxoglutarate dehydrogenase E2 component (dihydrolipoamide succinyltransferase): AB57_3125.
- 2-Oxoadipate => Glutaryl-CoA. 2-Oxoadipate + CoA + NAD+ <=> Glutaryl-CoA + CO2 + NADH + H+ (R01933, EC 1.2.1.-). Catalysed by dihydrolipoyl dehydrogenase: AB57_1931, AB57_3124, AB57_3436; 2-oxoglutarate dehydrogenase E2 component (dihydrolipoamide succinyltransferase): AB57_3125.
- Pyruvate => Acetyl-CoA. Pyruvate + CoA + NAD+ <=> Acetyl-CoA + CO2 + NADH + H+ (R00209, EC 1.2.1.104). Catalysed by pyruvate dehydrogenase E1 component: AB57_3777; dihydrolipoyl dehydrogenase: AB57_1931, AB57_3124, AB57_3436; pyruvate dehydrogenase E2 component (dihydrolipoyllysine-residue acetyltransferase): AB57_1930, AB57_3776.
- 3-Methyl-2-oxobutanoic acid => 2-Methylpropanoyl-CoA. 3-Methyl-2-oxobutanoic acid + CoA + NAD+ <=> 2-Methylpropanoyl-CoA + CO2 + NADH + H+ (R01210, EC 1.2.1.25). Catalysed by dihydrolipoyl dehydrogenase: AB57_1931, AB57_3124, AB57_3436.
- 2-Oxobutanoate <=> (S)-2-Aminobutanoate. (S)-2-Aminobutanoate + 2-Oxoglutarate <=> 2-Oxobutanoate + L-Glutamate (R10991, EC 2.6.1.42). Catalysed by branched-chain amino acid aminotransferase: AB57_3409.
- (S)-3-Methyl-2-oxopentanoic acid => (S)-2-Methylbutanoyl-CoA. (S)-3-Methyl-2-oxopentanoic acid + CoA + NAD+ <=> (S)-2-Methylbutanoyl-CoA + CO2 + NADH + H+ (R03171, EC 1.2.1.25). Catalysed by dihydrolipoyl dehydrogenase: AB57_1931, AB57_3124, AB57_3436.
- Oxaloacetate <=> L-Aspartate. L-Aspartate + 2-Oxoglutarate <=> Oxaloacetate + L-Glutamate (R00355, EC 2.6.1.1). Catalysed by aspartate aminotransferase: AB57_2951.
- alpha-Isopropylmalate => (2R,3S)-3-Isopropylmalate. (2R,3S)-3-Isopropylmalate <=> alpha-Isopropylmalate (R10170, EC 4.2.1.33). Catalysed by 3-isopropylmalate/(R)-2-methylmalate dehydratase large subunit: AB57_0494; 3-isopropylmalate/(R)-2-methylmalate dehydratase small subunit: AB57_0495.
- (2R,3S)-3-Isopropylmalate => 4-Methyl-2-oxopentanoate. (2R,3S)-3-Isopropylmalate + NAD+ <=> 4-Methyl-2-oxopentanoate + CO2 + NADH + H+ (R10052, EC 1.1.1.85). Catalysed by 3-isopropylmalate dehydrogenase: AB57_0497.
- 4-Methyl-2-oxopentanoate <=> L-Leucine. L-Leucine + 2-Oxoglutarate <=> 4-Methyl-2-oxopentanoate + L-Glutamate (R01090, EC 2.6.1.42). Catalysed by branched-chain amino acid aminotransferase: AB57_3409.
- 4-Methyl-2-oxopentanoate => 3-Methylbutanoyl-CoA. 4-Methyl-2-oxopentanoate + CoA + NAD+ <=> 3-Methylbutanoyl-CoA + CO2 + NADH + H+ (R01651, EC 1.2.1.25). Catalysed by dihydrolipoyl dehydrogenase: AB57_1931, AB57_3124, AB57_3436.
- 2-(2'-Methylthio)ethylmalic acid <=> 3-(2'-Methylthio)ethylmalic acid (R08620, EC 4.2.1.170). Catalysed by 3-isopropylmalate/(R)-2-methylmalate dehydratase large subunit: AB57_0494.
- Links 2-Oxo-5-methylthiopentanoic acid and Homomethionine. 2-Oxo-5-methylthiopentanoic acid + L-Amino acid <=> Homomethionine + 2-Oxo acid (R08622, EC 2.6.1.-). Catalysed by branched-chain amino acid aminotransferase: AB57_3409.
- 2-(3'-Methylthio)propylmalic acid <=> 3-(3'-Methylthio)propylmalic acid (R08624, EC 4.2.1.170). Catalysed by 3-isopropylmalate/(R)-2-methylmalate dehydratase large subunit: AB57_0494.
- Links 2-Oxo-6-methylthiohexanoic acid and Dihomomethionine. 2-Oxo-6-methylthiohexanoic acid + L-Amino acid <=> Dihomomethionine + 2-Oxo acid (R08626, EC 2.6.1.-). Catalysed by branched-chain amino acid aminotransferase: AB57_3409.
- 2-(4'-Methylthio)butylmalic acid <=> 3-(4'-Methylthio)butylmalic acid (R08628, EC 4.2.1.170). Catalysed by 3-isopropylmalate/(R)-2-methylmalate dehydratase large subunit: AB57_0494.
- 2-(5'-Methylthio)pentylmalic acid <=> 3-(5'-Methylthio)pentylmalic acid (R08634, EC 4.2.1.170). Catalysed by 3-isopropylmalate/(R)-2-methylmalate dehydratase large subunit: AB57_0494.
- 2-(6'-Methylthio)hexylmalic acid <=> 3-(6'-Methylthio)hexylmalic acid (R08641, EC 4.2.1.170). Catalysed by 3-isopropylmalate/(R)-2-methylmalate dehydratase large subunit: AB57_0494.
- 2-(7'-Methylthio)heptylmalic acid <=> 3-(7'-Methylthio)heptylmalic acid (R08645, EC 4.2.1.170). Catalysed by 3-isopropylmalate/(R)-2-methylmalate dehydratase large subunit: AB57_0494.

[Modules complete in this genome]
- Valine/isoleucine biosynthesis, pyruvate => valine / 2-oxobutanoate => isoleucine (M00019)
- Ornithine biosynthesis, glutamate => ornithine (M00028)
- Citrate cycle, first carbon oxidation, oxaloacetate => 2-oxoglutarate (M00010)
- Citrate cycle, second carbon oxidation, 2-oxoglutarate => oxaloacetate (M00011)
- Leucine biosynthesis, 2-oxoisovalerate => 2-oxoisocaproate (M00432)
- Pyruvate oxidation, pyruvate => acetyl-CoA (M00307)

[Related pathways]
- Citrate cycle (TCA cycle); Arginine biosynthesis; Alanine, aspartate and glutamate metabolism; Glycine, serine and threonine metabolism; Cysteine and methionine metabolism; Valine, leucine and isoleucine biosynthesis; Lysine biosynthesis; Lysine degradation; Pyruvate metabolism; Propanoate metabolism; Methane metabolism
